Generated by homology with MetaCyc database (JunGeng/Microbiota-D3): 5-aminoimidazole ribonucleotide biosynthesis II
Organism: Bilophila wadsworthia ATCC 49260
4 reactions and 4 genes.

1. phosphoribosylaminemdashglycine ligase;phosphoribosylglycinamidine synthetase;phosphoribosylglycinamide ligase, EC 6.3.4.13
   5-phospho-beta-D-ribosylamine + ATP + glycine => N1-(5-phospho-beta-D-ribosyl)glycinamide + ADP + H+ + phosphate  (system)
   Genes: WP_005028100.1

2. phosphoribosylformylglycinamidine synthase;phosphoribosylformylglycinamide synthetase;phosphoribosylformylglycinamidine synthetase, EC 6.3.5.3
   N2-formyl-N1-(5-phospho-beta-D-ribosyl)glycinamide + ATP + L-glutamine + H2O => 2-(formamido)-N1-(5-phospho-beta-D-ribosyl)acetamidine + ADP + L-glutamate + H+ + phosphate  (system)
   Genes: WP_005026795.1

3. phosphoribosylformylglycinamidine cyclo-ligase;phosphoribosylformylglycinamide cyclo-ligase;phosphoribosylaminoimidazole synthetase, EC 6.3.3.1
   2-(formamido)-N1-(5-phospho-beta-D-ribosyl)acetamidine + ATP => 5-amino-1-(5-phospho-beta-D-ribosyl)imidazole + ADP + H+ + phosphate  (system)
   Genes: WP_005027022.1

4. amidophosphoribosyltransferase;phosphoribosylpyrophosphate amidotransferase, EC 2.4.2.14
   5-phospho-beta-D-ribosylamine + L-glutamate + diphosphate <=> L-glutamine + 5-phospho-alpha-D-ribose 1-diphosphate + H2O  (system)
   Genes: purF

Genes: WP_005028100.1, WP_005026795.1, WP_005027022.1, purF